Pathway: Biosynthesis of secondary metabolites - Metallosphaera sedula Ron 12/II (part 1 of 2)
KEGG pathway mpru01110
Organism: Metallosphaera sedula Ron 12/II (Prokaryotes > Archaea > Thermoproteota > Metallosphaera)
Derived from the reference map by orthology, which does not show that the pathway is active here.
Class: Pathway map

## Shikimate pathway, phosphoenolpyruvate + erythrose-4P => chorismate (module M00022, complete in this genome)
(1) Phosphoenolpyruvate + D-Erythrose 4-phosphate <=> 2-Dehydro-3-deoxy-D-arabino-heptonate 7-phosphate. Phosphoenolpyruvate + D-Erythrose 4-phosphate + H2O <=> 2-Dehydro-3-deoxy-D-arabino-heptonate 7-phosphate + Orthophosphate (R01826, EC 2.5.1.54). Catalysed by 3-deoxy-7-phosphoheptulonate synthase: aroF (DFR88_08820).
(2) 2-Dehydro-3-deoxy-D-arabino-heptonate 7-phosphate <=> 3-Dehydroquinate. 2-Dehydro-3-deoxy-D-arabino-heptonate 7-phosphate <=> 3-Dehydroquinate + Orthophosphate (R03083, EC 4.2.3.4). Catalysed by 3-dehydroquinate synthase: DFR88_08825.
(3) 3-Dehydroquinate <=> 3-Dehydroshikimate. 3-Dehydroquinate <=> 3-Dehydroshikimate + H2O (R03084, EC 4.2.1.10). Catalysed by 3-dehydroquinate dehydratase I: DFR88_08850.
(4) 3-Dehydroshikimate <=> Shikimate. Shikimate + NADP+ <=> 3-Dehydroshikimate + NADPH + H+ (R02413, EC 1.1.1.25). Catalysed by shikimate dehydrogenase: DFR88_08830.
(5) Shikimate <=> Shikimate 3-phosphate. ATP + Shikimate <=> ADP + Shikimate 3-phosphate (R02412, EC 2.7.1.71). Catalysed by shikimate kinase: DFR88_08840.
(6) Shikimate 3-phosphate <=> 5-O-(1-Carboxyvinyl)-3-phosphoshikimate. Phosphoenolpyruvate + Shikimate 3-phosphate <=> Orthophosphate + 5-O-(1-Carboxyvinyl)-3-phosphoshikimate (R03460, EC 2.5.1.19). Catalysed by 3-phosphoshikimate 1-carboxyvinyltransferase: DFR88_08845.
(7) 5-O-(1-Carboxyvinyl)-3-phosphoshikimate <=> Chorismate. 5-O-(1-Carboxyvinyl)-3-phosphoshikimate <=> Chorismate + Orthophosphate (R01714, EC 4.2.3.5). Catalysed by chorismate synthase: DFR88_08835.

## C5 isoprenoid biosynthesis, mevalonate pathway (module M00095, complete in this genome)
(1) Acetyl-CoA <=> Acetoacetyl-CoA. 2 Acetyl-CoA <=> CoA + Acetoacetyl-CoA (R00238, EC 2.3.1.9). Catalysed by acetyl-CoA C-acetyltransferase: DFR88_03300, DFR88_04605, DFR88_04675, DFR88_05260, DFR88_05265, DFR88_10035, DFR88_11880.
(2) Acetoacetyl-CoA + Acetyl-CoA <=> (S)-3-Hydroxy-3-methylglutaryl-CoA. (S)-3-Hydroxy-3-methylglutaryl-CoA + CoA <=> Acetyl-CoA + H2O + Acetoacetyl-CoA (R01978, EC 2.3.3.10). Catalysed by hydroxymethylglutaryl-CoA synthase: DFR88_10040.
(3) (S)-3-Hydroxy-3-methylglutaryl-CoA <=> (R)-Mevalonate. (R)-Mevalonate + CoA + 2 NADP+ <=> (S)-3-Hydroxy-3-methylglutaryl-CoA + 2 NADPH + 2 H+ (R02082, EC 1.1.1.34). Catalysed by hydroxymethylglutaryl-CoA reductase (NADPH): hmgA (DFR88_10025).
(4) (R)-Mevalonate <=> (R)-5-Phosphomevalonate. ATP + (R)-Mevalonate <=> ADP + (R)-5-Phosphomevalonate (R02245, EC 2.7.1.36). Catalysed by mevalonate kinase: mvk (DFR88_10270).
(5) (R)-5-Phosphomevalonate <=> (R)-5-Diphosphomevalonate. ATP + (R)-5-Phosphomevalonate <=> ADP + (R)-5-Diphosphomevalonate (R03245, EC 2.7.4.2). Catalysed by phosphomevalonate kinase: DFR88_10425.
(6) (R)-5-Diphosphomevalonate <=> Isopentenyl diphosphate. ATP + (R)-5-Diphosphomevalonate <=> ADP + Orthophosphate + Isopentenyl diphosphate + CO2 (R01121, EC 4.1.1.33). Catalysed by diphosphomevalonate decarboxylase: mvaD (DFR88_10420).
(7) Isopentenyl diphosphate <=> Dimethylallyl diphosphate (R01123, EC 5.3.3.2). Catalysed by isopentenyl-diphosphate Delta-isomerase: DFR88_07460.

## Tryptophan biosynthesis, chorismate => tryptophan (module M00023, complete in this genome)
(1) Chorismate <=> Anthranilate. Chorismate + Ammonia <=> Anthranilate + Pyruvate + H2O (R00985, EC 4.1.3.27). Catalysed by anthranilate synthase component I: DFR88_09810; anthranilate synthase component II: DFR88_09815. Alternatively: Chorismate + L-Glutamine <=> Anthranilate + Pyruvate + L-Glutamate (R00986, EC 4.1.3.27). Catalysed by anthranilate synthase component I: DFR88_09810; anthranilate synthase component II: DFR88_09815.
(2) Anthranilate <=> N-(5-Phospho-D-ribosyl)anthranilate. N-(5-Phospho-D-ribosyl)anthranilate + Diphosphate <=> Anthranilate + 5-Phospho-alpha-D-ribose 1-diphosphate (R01073, EC 2.4.2.18). Catalysed by anthranilate phosphoribosyltransferase: trpD (DFR88_09800).
(3) N-(5-Phospho-D-ribosyl)anthranilate <=> 1-(2-Carboxyphenylamino)-1-deoxy-D-ribulose 5-phosphate (R03509, EC 5.3.1.24). Catalysed by phosphoribosylanthranilate isomerase: DFR88_09805; phosphoribosyl isomerase A: DFR88_08455.
(4) 1-(2-Carboxyphenylamino)-1-deoxy-D-ribulose 5-phosphate <=> Indoleglycerol phosphate. 1-(2-Carboxyphenylamino)-1-deoxy-D-ribulose 5-phosphate <=> Indoleglycerol phosphate + CO2 + H2O (R03508, EC 4.1.1.48). Catalysed by indole-3-glycerol phosphate synthase: DFR88_09820.
(5) Indoleglycerol phosphate <=> L-Tryptophan. L-Serine + Indoleglycerol phosphate <=> L-Tryptophan + D-Glyceraldehyde 3-phosphate + H2O (R02722, EC 4.2.1.20). Catalysed by tryptophan synthase alpha chain: DFR88_09795; tryptophan synthase beta chain: DFR88_09790.

## Threonine biosynthesis, aspartate => homoserine => threonine (module M00018, complete in this genome)
(1) L-Aspartate <=> 4-Phospho-L-aspartate. ATP + L-Aspartate <=> ADP + 4-Phospho-L-aspartate (R00480, EC 2.7.2.4). Catalysed by aspartate kinase: DFR88_09745.
(2) 4-Phospho-L-aspartate <=> L-Aspartate 4-semialdehyde. L-Aspartate 4-semialdehyde + Orthophosphate + NADP+ <=> 4-Phospho-L-aspartate + NADPH + H+ (R02291, EC 1.2.1.11). Catalysed by aspartate-semialdehyde dehydrogenase: asd (DFR88_09740).
(3) L-Aspartate 4-semialdehyde <=> L-Homoserine. L-Homoserine + NAD+ <=> L-Aspartate 4-semialdehyde + NADH + H+ (R01773, EC 1.1.1.3). Catalysed by homoserine dehydrogenase: DFR88_08155. Alternatively: L-Homoserine + NADP+ <=> L-Aspartate 4-semialdehyde + NADPH + H+ (R01775, EC 1.1.1.3). Catalysed by homoserine dehydrogenase: DFR88_08155.
(4) L-Homoserine <=> O-Phospho-L-homoserine. ATP + L-Homoserine <=> ADP + O-Phospho-L-homoserine (R01771, EC 2.7.1.39). Catalysed by homoserine kinase: DFR88_03220.
(5) O-Phospho-L-homoserine <=> L-Threonine. O-Phospho-L-homoserine + H2O <=> L-Threonine + Orthophosphate (R01466, EC 4.2.3.1). Catalysed by threonine synthase: DFR88_09750, DFR88_11315.

## Lycopene biosynthesis, geranylgeranyl-PP => lycopene (module M00097, complete in this genome)
(1) Geranylgeranyl diphosphate <=> Prephytoene diphosphate. 2 Geranylgeranyl diphosphate <=> Diphosphate + Prephytoene diphosphate (R02065, EC 2.5.1.32). Catalysed by 15-cis-phytoene synthase: DFR88_01145.
(2) Prephytoene diphosphate <=> 15-cis-Phytoene. Prephytoene diphosphate <=> Diphosphate + 15-cis-Phytoene (R04218, EC 2.5.1.32). Catalysed by 15-cis-phytoene synthase: DFR88_01145.
(3) 15-cis-Phytoene <=> 15,9'-dicis-Phytofluene. Reaction R09653. No gene is listed for this step.
(4) 15,9'-dicis-Phytofluene <=> 9,15,9'-tricis-zeta-Carotene. Reaction R09654. No gene is listed for this step.
(5) 9,15,9'-tricis-zeta-Carotene <=> 9,9'-dicis-zeta-Carotene. Reaction R09655. No gene is listed for this step.
(6) 9,9'-dicis-zeta-Carotene <=> 7,9,9'-tricis-Neurosporene. Reaction R09656. No gene is listed for this step.
(7) 7,9,9'-tricis-Neurosporene <=> 7,9,7',9'-tetracis-Lycopene. Reaction R09658. No gene is listed for this step.
(8) 7,9,7',9'-tetracis-Lycopene <=> Lycopene. Reaction R07512. No gene is listed for this step.
(9) From the product of step 2: 15-cis-Phytoene <=> all-trans-Phytofluene. 15-cis-Phytoene + Acceptor <=> all-trans-Phytofluene + Reduced acceptor (R09692, EC 1.3.99.28, 1.3.99.29, 1.3.99.31). Catalysed by phytoene desaturase: crtI (DFR88_01155).
(10) all-trans-Phytofluene <=> all-trans-zeta-Carotene. all-trans-Phytofluene + Acceptor <=> all-trans-zeta-Carotene + Reduced acceptor (R04787, EC 1.3.99.28, 1.3.99.29, 1.3.99.31). Catalysed by phytoene desaturase: crtI.
(11) all-trans-zeta-Carotene <=> all-trans-Neurosporene. all-trans-zeta-Carotene + Reduced acceptor + Oxygen <=> all-trans-Neurosporene + 2 H2O + Acceptor (R04798, EC 1.3.99.26, 1.3.99.28, 1.3.99.31). Catalysed by phytoene desaturase: crtI.
(12) all-trans-Neurosporene <=> Lycopene. all-trans-Neurosporene + Reduced acceptor + Oxygen <=> Lycopene + Acceptor + 2 H2O (R04800, EC 1.3.99.26, 1.3.99.31). Catalysed by phytoene desaturase: crtI.

## Leucine biosynthesis, 2-oxoisovalerate => 2-oxoisocaproate (module M00432, complete in this genome)
(1) 3-Methyl-2-oxobutanoic acid + Acetyl-CoA <=> alpha-Isopropylmalate. alpha-Isopropylmalate + CoA <=> Acetyl-CoA + 3-Methyl-2-oxobutanoic acid + H2O (R01213, EC 2.3.3.13). Catalysed by 2-isopropylmalate synthase: DFR88_03465, DFR88_07680, lysS (DFR88_09410).
(2) alpha-Isopropylmalate <=> (2R,3S)-3-Isopropylmalate. alpha-Isopropylmalate <=> 2-Isopropylmaleate + H2O (R03968, EC 4.2.1.33). Catalysed by 3-isopropylmalate/(R)-2-methylmalate dehydratase large subunit: DFR88_02400; 3-isopropylmalate/(R)-2-methylmalate dehydratase small subunit: DFR88_02405. Then: (2R,3S)-3-Isopropylmalate <=> 2-Isopropylmaleate + H2O (R04001, EC 4.2.1.33). Catalysed by 3-isopropylmalate/(R)-2-methylmalate dehydratase large subunit: DFR88_02400; 3-isopropylmalate/(R)-2-methylmalate dehydratase small subunit: DFR88_02405.
(3) (2R,3S)-3-Isopropylmalate => 4-Methyl-2-oxopentanoate. (2R,3S)-3-Isopropylmalate + NAD+ <=> (2S)-2-Isopropyl-3-oxosuccinate + NADH + H+ (R04426, EC 1.1.1.85). Catalysed by 3-isopropylmalate dehydrogenase: DFR88_06225. Then: 4-Methyl-2-oxopentanoate + CO2 <=> (2S)-2-Isopropyl-3-oxosuccinate (R01652). Non-enzymatic.

## dTDP-L-Rha biosynthesis, Glc-1P => dTDP-L-Rha (module M00793, complete in this genome)
(1) D-Glucose 1-phosphate <=> dTDP-glucose. dTTP + D-Glucose 1-phosphate <=> Diphosphate + dTDP-glucose (R02328, EC 2.7.7.24). Catalysed by glucose-1-phosphate thymidylyltransferase: DFR88_08990, DFR88_10260; UDP-N-acetylglucosamine diphosphorylase / glucose-1-phosphate thymidylyltransferase / UDP-N-acetylgalactosamine diphosphorylase / glucosamine-1-phosphate N-acetyltransferase / galactosamine-1-phosphate N-acetyltransferase: DFR88_06325.
(2) dTDP-glucose <=> dTDP-4-oxo-6-deoxy-D-glucose. dTDP-glucose <=> dTDP-4-oxo-6-deoxy-D-glucose + H2O (R06513, EC 4.2.1.46). Catalysed by dTDP-glucose 4,6-dehydratase: rfbB (DFR88_08955).
(3) dTDP-4-oxo-6-deoxy-D-glucose <=> dTDP-4-dehydro-beta-L-rhamnose (R06514, EC 5.1.3.13). Catalysed by dTDP-4-dehydrorhamnose 3,5-epimerase: rfbC (DFR88_08950).
(4) dTDP-4-dehydro-beta-L-rhamnose <=> dTDP-L-rhamnose. dTDP-L-rhamnose + NADP+ <=> dTDP-4-dehydro-beta-L-rhamnose + NADPH + H+ (R02777, EC 1.1.1.133). Catalysed by dTDP-4-dehydrorhamnose reductase: rfbD (DFR88_00080), DFR88_02900.

## C10-C20 isoprenoid biosynthesis, bacteria (module M00364, complete in this genome)
(1) Dimethylallyl diphosphate + Isopentenyl diphosphate <=> Geranyl diphosphate. Dimethylallyl diphosphate + Isopentenyl diphosphate <=> Diphosphate + Geranyl diphosphate (R01658, EC 2.5.1.1). Catalysed by geranylgeranyl diphosphate synthase, type I: DFR88_07465.
(2) Geranyl diphosphate + Isopentenyl diphosphate <=> trans,trans-Farnesyl diphosphate. Geranyl diphosphate + Isopentenyl diphosphate <=> Diphosphate + trans,trans-Farnesyl diphosphate (R02003, EC 2.5.1.10). Catalysed by geranylgeranyl diphosphate synthase, type I: DFR88_07465.
(3) trans,trans-Farnesyl diphosphate + Isopentenyl diphosphate <=> Geranylgeranyl diphosphate. trans,trans-Farnesyl diphosphate + Isopentenyl diphosphate <=> Diphosphate + Geranylgeranyl diphosphate (R02061, EC 2.5.1.29). Catalysed by geranylgeranyl diphosphate synthase, type I: DFR88_07465.

## Histidine biosynthesis, PRPP => histidine (module M00026, partly present)
(1) 5-Phospho-alpha-D-ribose 1-diphosphate <=> 1-(5-Phospho-D-ribosyl)-ATP. 1-(5-Phospho-D-ribosyl)-ATP + Diphosphate <=> ATP + 5-Phospho-alpha-D-ribose 1-diphosphate (R01071, EC 2.4.2.17). Catalysed by ATP phosphoribosyltransferase: DFR88_08460.
(2) 1-(5-Phospho-D-ribosyl)-ATP <=> Phosphoribosyl-AMP. 1-(5-Phospho-D-ribosyl)-ATP + H2O <=> Phosphoribosyl-AMP + Diphosphate (R04035, EC 3.6.1.31). Catalysed by phosphoribosyl-ATP pyrophosphohydrolase: hisE (DFR88_08435).
(3) Phosphoribosyl-AMP <=> 5-(5-Phospho-D-ribosylaminoformimino)-1-(5-phosphoribosyl)-imidazole-4-carboxamide. Phosphoribosyl-AMP + H2O <=> 5-(5-Phospho-D-ribosylaminoformimino)-1-(5-phosphoribosyl)-imidazole-4-carboxamide (R04037, EC 3.5.4.19). Catalysed by phosphoribosyl-AMP cyclohydrolase: DFR88_08425.
(4) 5-(5-Phospho-D-ribosylaminoformimino)-1-(5-phosphoribosyl)-imidazole-4-carboxamide <=> N-(5'-Phospho-D-1'-ribulosylformimino)-5-amino-1-(5''-phospho-D-ribosyl)-4-imidazolecarboxamide (R04640, EC 5.3.1.16). Catalysed by phosphoribosyl isomerase A: DFR88_08455.
(5) N-(5'-Phospho-D-1'-ribulosylformimino)-5-amino-1-(5''-phospho-D-ribosyl)-4-imidazolecarboxamide <=> D-erythro-1-(Imidazol-4-yl)glycerol 3-phosphate. N-(5'-Phospho-D-1'-ribulosylformimino)-5-amino-1-(5''-phospho-D-ribosyl)-4-imidazolecarboxamide + L-Glutamine <=> D-erythro-1-(Imidazol-4-yl)glycerol 3-phosphate + 1-(5'-Phosphoribosyl)-5-amino-4-imidazolecarboxamide + L-Glutamate (R04558, EC 4.3.2.10). Catalysed by imidazole glycerol-phosphate synthase subunit HisF: DFR88_08445; imidazole glycerol-phosphate synthase subunit HisH: hisH (DFR88_08430).
(6) D-erythro-1-(Imidazol-4-yl)glycerol 3-phosphate <=> 3-(Imidazol-4-yl)-2-oxopropyl phosphate. D-erythro-1-(Imidazol-4-yl)glycerol 3-phosphate <=> 3-(Imidazol-4-yl)-2-oxopropyl phosphate + H2O (R03457, EC 4.2.1.19). Catalysed by imidazoleglycerol-phosphate dehydratase: hisBd (DFR88_08450).
(7) 3-(Imidazol-4-yl)-2-oxopropyl phosphate <=> L-Histidinol phosphate. L-Histidinol phosphate + 2-Oxoglutarate <=> 3-(Imidazol-4-yl)-2-oxopropyl phosphate + L-Glutamate (R03243, EC 2.6.1.9). Catalysed by histidinol-phosphate aminotransferase: hisC (DFR88_08465).
(8) L-Histidinol phosphate <=> L-Histidinol. Reaction R03013. No gene is listed for this step.
(9) L-Histidinol <=> L-Histidinal. L-Histidinol + NAD+ <=> L-Histidinal + NADH + H+ (R03012, EC 1.1.1.23). Catalysed by histidinol dehydrogenase: hisD (DFR88_08440).
(10) L-Histidinal <=> L-Histidine. L-Histidinal + H2O + NAD+ <=> L-Histidine + NADH + H+ (R01163, EC 1.1.1.23). Catalysed by histidinol dehydrogenase: hisD.

## Valine/isoleucine biosynthesis, pyruvate => valine / 2-oxobutanoate => isoleucine (module M00019, partly present)
(1) Pyruvate <=> (S)-2-Acetolactate. (S)-2-Acetolactate + CO2 <=> 2 Pyruvate (R00226, EC 2.2.1.6). Catalysed by acetolactate synthase I/II/III large subunit: DFR88_01330, DFR88_04425, DFR88_08530.
(2) (S)-2-Acetolactate <=> 3-Hydroxy-3-methyl-2-oxobutanoic acid (R05071, EC 1.1.1.86). Catalysed by ketol-acid reductoisomerase: DFR88_08540.
(3) 3-Hydroxy-3-methyl-2-oxobutanoic acid <=> (R)-2,3-Dihydroxy-3-methylbutanoate. (R)-2,3-Dihydroxy-3-methylbutanoate + NADP+ <=> 3-Hydroxy-3-methyl-2-oxobutanoic acid + NADPH + H+ (R04440, EC 1.1.1.86). Catalysed by ketol-acid reductoisomerase: DFR88_08540.
- Alternative to steps 2-3: (S)-2-Acetolactate => (R)-2,3-Dihydroxy-3-methylbutanoate. (R)-2,3-Dihydroxy-3-methylbutanoate + NADP+ <=> (S)-2-Acetolactate + NADPH + H+ (R04439, EC 1.1.1.86). Catalysed by ketol-acid reductoisomerase: DFR88_08540.
(4) (R)-2,3-Dihydroxy-3-methylbutanoate <=> 3-Methyl-2-oxobutanoic acid. (R)-2,3-Dihydroxy-3-methylbutanoate <=> 3-Methyl-2-oxobutanoic acid + H2O (R04441, EC 4.2.1.9). Catalysed by dihydroxy-acid dehydratase: ilvD (DFR88_03025).
(5) 3-Methyl-2-oxobutanoic acid <=> L-Valine. Reaction R01214. No gene is listed for this step.
(6) New starting compound: 2-Oxobutanoate <=> (S)-2-Aceto-2-hydroxybutanoate. Pyruvate + 2-Oxobutanoate <=> (S)-2-Aceto-2-hydroxybutanoate + CO2 (R08648, EC 2.2.1.6). Catalysed by acetolactate synthase I/II/III large subunit: DFR88_01330, DFR88_04425, DFR88_08530.
(7) (S)-2-Aceto-2-hydroxybutanoate <=> (R)-3-Hydroxy-3-methyl-2-oxopentanoate (R05069, EC 1.1.1.86). Catalysed by ketol-acid reductoisomerase: DFR88_08540.
(8) (R)-3-Hydroxy-3-methyl-2-oxopentanoate <=> (R)-2,3-Dihydroxy-3-methylpentanoate. (R)-2,3-Dihydroxy-3-methylpentanoate + NADP+ <=> (R)-3-Hydroxy-3-methyl-2-oxopentanoate + NADPH + H+ (R05068, EC 1.1.1.86). Catalysed by ketol-acid reductoisomerase: DFR88_08540.
(9) (R)-2,3-Dihydroxy-3-methylpentanoate <=> (S)-3-Methyl-2-oxopentanoic acid. (R)-2,3-Dihydroxy-3-methylpentanoate <=> (S)-3-Methyl-2-oxopentanoic acid + H2O (R05070, EC 4.2.1.9). Catalysed by dihydroxy-acid dehydratase: ilvD.
(10) (S)-3-Methyl-2-oxopentanoic acid <=> L-Isoleucine. Reaction R02199. No gene is listed for this step.

## C5 isoprenoid biosynthesis, mevalonate pathway, archaea (module M00849, partly present)
(1) Acetyl-CoA <=> Acetoacetyl-CoA. Reaction R00238 (DFR88_03300, DFR88_04605, DFR88_04675, DFR88_05260, DFR88_05265, DFR88_10035, DFR88_11880), as in step 1 of module M00095.
(2) Acetoacetyl-CoA + Acetyl-CoA <=> (S)-3-Hydroxy-3-methylglutaryl-CoA. Reaction R01978 (DFR88_10040), as in step 2 of module M00095.
(3) (S)-3-Hydroxy-3-methylglutaryl-CoA <=> (R)-Mevalonate. Reaction R02082 (hmgA), as in step 3 of module M00095.
(4) (R)-Mevalonate <=> (R)-5-Phosphomevalonate. Reaction R02245 (mvk), as in step 4 of module M00095.
(5) (R)-5-Phosphomevalonate <=> trans-Anhydromevalonate 5-phosphate. Reaction R12894. No gene is listed for this step.
(6) trans-Anhydromevalonate 5-phosphate <=> Isopentenyl phosphate. trans-Anhydromevalonate 5-phosphate <=> Isopentenyl phosphate + CO2 (R12895, EC 4.1.1.126). Catalysed by flavin prenyltransferase: DFR88_07125.
(7) From the product of step 3: (R)-Mevalonate <=> (R)-Mevalonate 3-phosphate. Reaction R10779. No gene is listed for this step.
(8) (R)-Mevalonate 3-phosphate <=> (R)-Mevalonate 3,5-bisphosphate. Reaction R10780. No gene is listed for this step.
(9) (R)-Mevalonate 3,5-bisphosphate <=> Isopentenyl phosphate. Reaction R10781. No gene is listed for this step.
(10) Isopentenyl phosphate <=> Isopentenyl diphosphate. ATP + Isopentenyl phosphate <=> ADP + Isopentenyl diphosphate (R10093, EC 2.7.4.26). Catalysed by isopentenyl phosphate kinase: DFR88_07455.
(11) Isopentenyl diphosphate <=> Dimethylallyl diphosphate. Reaction R01123 (DFR88_07460), as in step 7 of module M00095.

## Siroheme biosynthesis, glutamyl-tRNA => siroheme (module M00846, partly present)
(1) L-Glutamyl-tRNA(Glu) <=> (S)-4-Amino-5-oxopentanoate. L-Glutamyl-tRNA(Glu) + NADPH + H+ <=> (S)-4-Amino-5-oxopentanoate + tRNA(Glu) + NADP+ (R04109, EC 1.2.1.70). Catalysed by glutamyl-tRNA reductase: DFR88_05550.
(2) (S)-4-Amino-5-oxopentanoate <=> 5-Aminolevulinate. 5-Aminolevulinate <=> (S)-4-Amino-5-oxopentanoate (R02272, EC 5.4.3.8). Catalysed by glutamate-1-semialdehyde 2,1-aminomutase: hemL (DFR88_05540).
(3) 5-Aminolevulinate <=> Porphobilinogen. 2 5-Aminolevulinate <=> Porphobilinogen + 2 H2O (R00036, EC 4.2.1.24). Catalysed by porphobilinogen synthase: DFR88_05545.
(4) Porphobilinogen <=> Hydroxymethylbilane. 4 Porphobilinogen + H2O <=> Hydroxymethylbilane + 4 Ammonia (R00084, EC 2.5.1.61). Catalysed by hydroxymethylbilane synthase: DFR88_05535.
(5) Hydroxymethylbilane <=> Uroporphyrinogen III. Hydroxymethylbilane <=> Uroporphyrinogen III + H2O (R03165, EC 4.2.1.75). Catalysed by uroporphyrinogen-III synthase: DFR88_05530.
(6) Uroporphyrinogen III <=> Precorrin 2. 2 S-Adenosyl-L-methionine + Uroporphyrinogen III <=> 2 S-Adenosyl-L-homocysteine + Precorrin 2 (R03194, EC 2.1.1.107). Catalysed by uroporphyrin-III C-methyltransferase: DFR88_01715, cobA (DFR88_03545).
(7) Precorrin 2 <=> Sirohydrochlorin. Precorrin 2 + NAD+ <=> Sirohydrochlorin + NADH + H+ (R03947, EC 1.3.1.76). Catalysed by precorrin-2 dehydrogenase: DFR88_05555.
(8) Sirohydrochlorin <=> Siroheme. Reaction R02864. No gene is listed for this step.

## Glyoxylate cycle (module M00012, partly present)
(1) Acetyl-CoA + Oxaloacetate <=> Citrate. Citrate + CoA <=> Acetyl-CoA + H2O + Oxaloacetate (R00351, EC 2.3.3.1, 2.3.3.5). Catalysed by citrate synthase: DFR88_05210, DFR88_10690.
(2) Citrate <=> cis-Aconitate. Citrate <=> cis-Aconitate + H2O (R01325, EC 4.2.1.3). Catalysed by aconitate hydratase: acnA (DFR88_10975).
(3) cis-Aconitate <=> Isocitrate. Isocitrate <=> cis-Aconitate + H2O (R01900, EC 4.2.1.3). Catalysed by aconitate hydratase: acnA.
(4) Isocitrate <=> Glyoxylate. Reaction R00479. No gene is listed for this step.
(5) Acetyl-CoA + Glyoxylate <=> (S)-Malate. (S)-Malate + CoA <=> Acetyl-CoA + H2O + Glyoxylate (R00472, EC 2.3.3.9). Catalysed by malate synthase: DFR88_01310.
(6) (S)-Malate <=> Oxaloacetate. (S)-Malate + NAD+ <=> Oxaloacetate + NADH + H+ (R00342, EC 1.1.1.37). Catalysed by malate dehydrogenase: DFR88_04310.

## Ornithine-ammonia cycle (module M00978, partly present)
(1) Ammonia <=> L-Glutamine. ATP + L-Glutamate + Ammonia <=> ADP + Orthophosphate + L-Glutamine (R00253, EC 6.3.1.2). Catalysed by glutamine synthetase: DFR88_03580, glnA (DFR88_10215).
(2) L-Glutamine <=> Carbamoyl phosphate. 2 ATP + L-Glutamine + HCO3- + H2O <=> 2 ADP + Orthophosphate + L-Glutamate + Carbamoyl phosphate (R00575, EC 6.3.5.5). Catalysed by carbamoyl-phosphate synthase large subunit: carB (DFR88_08225); carbamoyl-phosphate synthase small subunit: DFR88_08230.
(3) Carbamoyl phosphate <=> L-Citrulline. Carbamoyl phosphate + L-Ornithine <=> Orthophosphate + L-Citrulline (R01398, EC 2.1.3.3). Catalysed by ornithine carbamoyltransferase: argF (DFR88_09725).
(4) L-Citrulline <=> N-(L-Arginino)succinate. ATP + L-Citrulline + L-Aspartate <=> AMP + Diphosphate + N-(L-Arginino)succinate (R01954, EC 6.3.4.5). Catalysed by argininosuccinate synthase: DFR88_08240.
(5) N-(L-Arginino)succinate <=> L-Arginine. N-(L-Arginino)succinate <=> Fumarate + L-Arginine (R01086, EC 4.3.2.1). Catalysed by argininosuccinate lyase: argH (DFR88_08235).
(6) L-Arginine <=> CO2 + Ammonia. Reaction R13308. No gene is listed for this step.

## Phenylalanine biosynthesis, chorismate => phenylpyruvate => phenylalanine (module M00024, partly present)
(1) Chorismate <=> Prephenate (R01715, EC 5.4.99.5). Catalysed by chorismate mutase / prephenate dehydrogenase: DFR88_08815.
(2) Prephenate <=> Phenylpyruvate. Prephenate <=> Phenylpyruvate + H2O + CO2 (R01373, EC 4.2.1.51). Catalysed by prephenate dehydratase: DFR88_06635.
(3) Phenylpyruvate <=> L-Phenylalanine. L-Phenylalanine + 2-Oxoglutarate <=> Phenylpyruvate + L-Glutamate (R00694, EC 2.6.1.1, 2.6.1.9). Catalysed by aspartate aminotransferase: DFR88_09825; histidinol-phosphate aminotransferase: hisC.

## Heme biosynthesis, archaea, siroheme => heme (module M00847, partly present)
(1) Siroheme <=> 12,18-Didecarboxysiroheme. Reaction R12000. No gene is listed for this step.
(2) 12,18-Didecarboxysiroheme <=> Fe-coproporphyrin III (R12001). Catalysed by Fe-coproporphyrin III synthase: DFR88_04050.
(3) Fe-coproporphyrin III <=> Heme. Fe-coproporphyrin III + 2 S-Adenosyl-L-methionine <=> Heme + 2 CO2 + 2 5'-Deoxyadenosine + 2 L-Methionine (R12002, EC 1.3.98.6). Catalysed by AdoMet-dependent heme synthase: DFR88_04045.

## Zeaxanthin biosynthesis, lycopene => beta-carotene => zeaxanthin (module M01045, partly present)
(1) Lycopene <=> gamma-Carotene. Reaction R05341. No gene is listed for this step.
(2) gamma-Carotene <=> beta-Carotene. Reaction R03824. No gene is listed for this step.
(3) beta-Carotene <=> beta-Cryptoxanthin. beta-Carotene + 2 Reduced ferredoxin + H+ + Oxygen <=> beta-Cryptoxanthin + 2 Oxidized ferredoxin + H2O (R07558, EC 1.14.15.24). Catalysed by beta-carotene 3-hydroxylase: DFR88_01150.
(4) beta-Cryptoxanthin <=> Zeaxanthin. beta-Cryptoxanthin + 2 Reduced ferredoxin + H+ + Oxygen <=> Zeaxanthin + 2 Oxidized ferredoxin + H2O (R07559, EC 1.14.15.24). Catalysed by beta-carotene 3-hydroxylase: DFR88_01150.

## Further reactions
- L-Glutamate <=> L-Glutamyl-tRNA(Glu). tRNA(Glu) + L-Glutamate + ATP <=> L-Glutamyl-tRNA(Glu) + Diphosphate + AMP (R05578, EC 6.1.1.17). Catalysed by glutamyl-tRNA synthetase: DFR88_07495.
- 2-Phosphoglycolate <=> Glycolate. 2-Phosphoglycolate + H2O <=> Glycolate + Orthophosphate (R01334, EC 3.1.3.18). Catalysed by phosphoglycolate phosphatase: DFR88_02920, DFR88_07500.
- Glycolate + Oxygen <=> Glyoxylate + Hydrogen peroxide (R00475, EC 1.1.3.15). Catalysed by glycolate dehydrogenase FAD-linked subunit: DFR88_00935, DFR88_03825, DFR88_04405; glycolate dehydrogenase FAD-binding subunit: DFR88_03830; glycolate dehydrogenase iron-sulfur subunit: DFR88_03820.
- Glyoxylate + L-Glutamate <=> 2-Oxoglutarate + Glycine. Glycine + 2-Oxoglutarate <=> Glyoxylate + L-Glutamate (R00372, EC 2.6.1.-). Catalysed by 2-aminoadipate transaminase: DFR88_02090, DFR88_07555.
- Glycine <=> L-Serine. 5,10-Methylenetetrahydrofolate + Glycine + H2O <=> Tetrahydrofolate + L-Serine (R00945, EC 2.1.2.1). Catalysed by glycine hydroxymethyltransferase: DFR88_10020.
- Hydroxypyruvate <=> D-Glycerate. D-Glycerate + NAD+ <=> Hydroxypyruvate + NADH + H+ (R01388, EC 1.1.1.26). Catalysed by glyoxylate reductase: DFR88_05335.
- Glycine <=> Ammonia. Glycine + Tetrahydrofolate + NAD+ <=> 5,10-Methylenetetrahydrofolate + Ammonia + CO2 + NADH + H+ (R01221, EC 1.4.1.27). Catalysed by glycine cleavage system P protein (glycine dehydrogenase) subunit 1: DFR88_09930; glycine cleavage system P protein (glycine dehydrogenase) subunit 2: DFR88_09925; dihydrolipoyl dehydrogenase: DFR88_01065, DFR88_08125, DFR88_08320, DFR88_10545; glycine cleavage system T protein (aminomethyltransferase): gcvT (DFR88_09935); glycine cleavage system H protein: gcvH (DFR88_09940), DFR88_10450, DFR88_10905.
- D-Ribulose 5-phosphate <=> L-3,4-Dihydroxybutan-2-one 4-phosphate. D-Ribulose 5-phosphate <=> L-3,4-Dihydroxybutan-2-one 4-phosphate + Formate (R07281, EC 4.1.99.12). Catalysed by 3,4-dihydroxy 2-butanone 4-phosphate synthase: DFR88_06455.
- 5-Amino-6-(1-D-ribitylamino)uracil + L-3,4-Dihydroxybutan-2-one 4-phosphate <=> 6,7-Dimethyl-8-(D-ribityl)lumazine. 5-Amino-6-(1-D-ribitylamino)uracil + L-3,4-Dihydroxybutan-2-one 4-phosphate <=> 6,7-Dimethyl-8-(D-ribityl)lumazine + 2 H2O + Orthophosphate (R04457, EC 2.5.1.78). Catalysed by 6,7-dimethyl-8-ribityllumazine synthase: DFR88_06445.
- 6,7-Dimethyl-8-(D-ribityl)lumazine <=> Riboflavin. 2 6,7-Dimethyl-8-(D-ribityl)lumazine <=> Riboflavin + 5-Amino-6-(1-D-ribitylamino)uracil (R00066, EC 2.5.1.9). Catalysed by riboflavin synthase: DFR88_06450.
- FMN <=> FAD. ATP + FMN <=> Diphosphate + FAD (R00161, EC 2.7.7.2). Catalysed by FAD synthetase: DFR88_09555.
- 1,4-Dihydroxy-2-naphthoate + all-trans-Polyprenyl diphosphate <=> Demethylmenaquinol. all-trans-Polyprenyl diphosphate + 1,4-Dihydroxy-2-naphthoate <=> Demethylmenaquinol + Diphosphate + CO2 (R10757, EC 2.5.1.74). Catalysed by 1,4-dihydroxy-2-naphthoate polyprenyltransferase: DFR88_01335.
- Demethylmenaquinol <=> Menaquinol. Demethylmenaquinol + S-Adenosyl-L-methionine <=> Menaquinol + S-Adenosyl-L-homocysteine (R09736, EC 2.1.1.163). Catalysed by demethylmenaquinone methyltransferase / 2-methoxy-6-polyprenyl-1,4-benzoquinol methylase: DFR88_00170.
- 4-Hydroxybenzoate + all-trans-Polyprenyl diphosphate <=> 4-Hydroxy-3-polyprenylbenzoate. all-trans-Polyprenyl diphosphate + 4-Hydroxybenzoate <=> 4-Hydroxy-3-polyprenylbenzoate + Diphosphate (R05000, EC 2.5.1.39). Catalysed by 4-hydroxybenzoate polyprenyltransferase: DFR88_07675.
- 4-Hydroxy-3-polyprenylbenzoate <=> 2-Polyprenylphenol. 2-Polyprenylphenol + CO2 <=> 4-Hydroxy-3-polyprenylbenzoate (R04985, EC 4.1.1.98). Catalysed by 4-hydroxy-3-polyprenylbenzoate decarboxylase: DFR88_09755; flavin prenyltransferase: DFR88_07125.
- 2-Methoxy-6-all-trans-polyprenyl-1,4-benzoquinol <=> 5-Methoxy-2-methyl-3-(all-trans-polyprenyl)benzene-1,4-diol. S-Adenosyl-L-methionine + 2-Methoxy-6-all-trans-polyprenyl-1,4-benzoquinol <=> S-Adenosyl-L-homocysteine + 5-Methoxy-2-methyl-3-(all-trans-polyprenyl)benzene-1,4-diol (R09737, EC 2.1.1.201). Catalysed by demethylmenaquinone methyltransferase / 2-methoxy-6-polyprenyl-1,4-benzoquinol methylase: DFR88_00170.
- D-Mannose 1-phosphate <=> GDP-mannose. GTP + D-Mannose 1-phosphate <=> Diphosphate + GDP-mannose (R00885, EC 2.7.7.13). Catalysed by mannose-1-phosphate guanylyltransferase: DFR88_08730.
